One subsystem of metacyc_16_0_correct_with_REVERSE (sthiele/pyasp), a genome-scale metabolic model of an organism or community that the file does not name: 4 reactions.
The model file names no subsystems; reactions are grouped by the subsystem or pathway that their identifiers have in BiGG, VMH, KEGG or MetaCyc, so a group may be only a fragment of its pathway.

1. RXN-11548
   caffeine: C8H10N4O2 -> 1,3,7-trimethylurate: C8H10N4O3  (CCO-CYTOSOL)

2. RXN-11549
   1,3,7-trimethylurate: C8H10N4O3 + a methylated methyl acceptor: -> 1,3,7,9-tetramethylurate: C9H12N4O3 + a demethylated methyl acceptor: + H+: H  (CCO-CYTOSOL)

3. RXN-11550
   1,3,7,9-tetramethylurate: C9H12N4O3 -> O(2),1,7,9-tetramethylurate: C9H12N4O3  (CCO-CYTOSOL)

4. RXN-11551
   O(2),1,7,9-tetramethylurate: C9H12N4O3 + a demethylated methyl acceptor: + H+: H -> O(2),1,9-trimethylurate: C8H10N4O3 + a methylated methyl acceptor:  (CCO-CYTOSOL)

Subsystem: caffeine degradation II